Streptomycin biosynthesis in an organism or community that the file does not name
Subsystem of bc1011 (lanl/metconsin), a genome-scale metabolic model of an organism or community that the file does not name. It holds 4 reactions and 3 genes.
The model file names no subsystems; reactions are grouped by the subsystem or pathway that their identifiers have in BiGG, VMH, KEGG or MetaCyc, so a group may be only a fragment of its pathway.

1. dTTP:alpha-D-glucose-1-phosphate thymidylyltransferase, EC 2.7.7.24
   Glucose-1-phosphate + TTP => dTDPglucose + PPi  (cytosol)

2. dTDPglucose 4,6-hydro-lyase, EC 4.2.1.46
   dTDPglucose => H2O + dTDP-4-oxo-6-deoxy-D-glucose  (cytosol)
   Genes: KMGCBKHC_07772 and KMGCBKHC_01650 and KMGCBKHC_03162

3. dTDP-4-dehydro-6-deoxy-D-glucose 3,5-epimerase, EC 5.1.3.13
   dTDP-4-oxo-6-deoxy-D-glucose => dTDP-4-oxo-L-rhamnose  (cytosol)

4. dTDP-6-deoxy-L-mannose:NADP+ 4-oxidoreductase, EC 1.1.1.133
   NADPH + H+ + dTDP-4-oxo-L-rhamnose => NADP + dTDP-rhamnose  (cytosol)